Amino sugar and nucleotide sugar metabolism in Serratia marcescens WW4
Subsystem of Path2Models BMID000000142269, a genome-scale metabolic model of Serratia marcescens WW4. It holds 40 reactions and 44 genes.
The model assigns no subsystems; reactions are grouped by the KEGG pathway of their KEGG reaction, so a group may be only a fragment of its pathway. Arrows are two-way because the pipeline did not curate directions.

- UDP-D-glucose(2-) ⇌ UDP-alpha-D-galactose in the intracellular. UDP-glucose 4-epimerase (EC 5.1.3.2), encoded by SMWW4_v1c15820. KEGG R00291.
- alpha-D-galactose 1-phosphate(2-) + UDP-D-glucose(2-) ⇌ alpha-D-glucose 1-phosphate(2-) + UDP-alpha-D-galactose in the intracellular. UDP-glucose:alpha-D-galactose-1-phosphate uridylyltransferase (EC 2.7.7.12), encoded by SMWW4_v1c12580. KEGG R00955.
- alpha-D-glucose 6-phosphate(2-) ⇌ alpha-D-glucose 1-phosphate(2-) in the intracellular. alpha-D-Glucose 1-phosphate 1,6-phosphomutase (EC 5.4.2.10, 5.4.2.2, 5.4.2.5, 5.4.2.6, 5.4.2.8), encoded by SMWW4_v1c12060. KEGG R00959.
- H(+) + diphosphate(3-) + UDP-D-glucose(2-) ⇌ H(+) + UTP (3-) + alpha-D-glucose 1-phosphate(2-) in the intracellular. UTP:alpha-D-glucose-1-phosphate uridylyltransferase (EC 2.7.7.9), encoded by SMWW4_v1c15650 or SMWW4_v1c15660 or SMWW4_v1c27220. KEGG R00289.
- H(+) + ATP + alpha-D-glucose 1-phosphate(2-) ⇌ diphosphate(3-) + ADP-D-glucose in the intracellular. ATP:alpha-D-glucose-1-phosphate adenylyltransferase (EC 2.7.7.27), encoded by SMWW4_v1c45960. KEGG R00948.
- H(+) + diphosphate(3-) + UDP-N-acetyl-alpha-D-glucosamine(2-) ⇌ H(+) + UTP (3-) + N-acetyl-alpha-D-glucosamine 1-phosphate(2-) in the intracellular. UTP:N-acetyl-alpha-D-glucosamine-1-phosphate uridylyltransferase (EC 2.7.7.23), encoded by SMWW4_v1c00100. KEGG R00416.
- H(+) + CoA + N-acetyl-alpha-D-glucosamine 1-phosphate(2-) ⇌ acetyl-CoA(4-) + alpha-D-glucosamine 1-phosphate(1-) in the intracellular. Acetyl-CoA:D-glucosamine-1-phosphate N-acetyltransferase (EC 2.3.1.157), encoded by SMWW4_v1c00100. KEGG R05332.
- H(+) + CoA + N-acetyl-D-glucosamine 6-phosphate ⇌ acetyl-CoA(4-) + 2-ammonio-2-deoxy-D-glucopyranose 6-phosphate(1-) in the intracellular. acetyl-CoA:D-glucosamine-6-phosphate N-acetyltransferase (EC 2.3.1.4), encoded by SMWW4_v1c11940. KEGG R02058.
- L-glutamine zwitterion + beta-D-fructofuranose 6-phosphate(2-) ⇌ 2-ammonio-2-deoxy-D-glucopyranose 6-phosphate(1-) + L-glutamate in the intracellular. L-glutamine:D-fructose-6-phosphate isomerase (deaminating) (EC 2.6.1.16), encoded by SMWW4_v1c00110 or SMWW4_v1c11950 or SMWW4_v1c20240. KEGG R00768.
- H2O + 2-ammonio-2-deoxy-D-glucopyranose 6-phosphate(1-) ⇌ NH4(+) + beta-D-fructofuranose 6-phosphate(2-) in the intracellular. D-glucosamine-6-phosphate aminohydrolase (ketol isomerizing) (EC 3.5.99.6), encoded by SMWW4_v1c11950 or SMWW4_v1c20240 or SMWW4_v1c00110. KEGG R00765.
- beta-D-fructofuranose 6-phosphate(2-) ⇌ alpha-D-glucose 6-phosphate(2-) in the intracellular. alpha-D-Glucose 6-phosphate ketol-isomerase (EC 5.3.1.9), encoded by SMWW4_v1c44450. KEGG R02740.
- 2 H(+) + alpha-D-glucose 6-phosphate(2-) + Protein histidine ⇌ D-glucopyranose + Protein N(pi)-phospho-L-histidine in the intracellular. Protein-N(pai)-phosphohistidine:sugar N(pai)-phosphotransferase (EC 2.7.1.69), encoded by SMWW4_v1c18730 or SMWW4_v1c22810 or SMWW4_v1c35610. KEGG R02738.
- 2 H(+) + D-mannopyranose 6-phosphate(2-) + Protein histidine ⇌ D-mannopyranose + Protein N(pi)-phospho-L-histidine in the intracellular. Protein-N(pai)-phosphohistidine:sugar N(pai)-phosphotransferase (EC 2.7.1.69), encoded by SMWW4_v1c28310 or SMWW4_v1c28320 or SMWW4_v1c28330. KEGG R02630.
- 2 H(+) + N-acetyl-beta-muramate 6-phosphate + Protein histidine ⇌ N-acetylmuramate + Protein N(pi)-phospho-L-histidine in the intracellular. Protein-N(pai)-phosphohistidine:sugar N(pai)-phosphotransferase (EC 2.7.1.69), encoded by SMWW4_v1c35610. KEGG R08559.
- 2 H(+) + N-acetyl-D-glucosamine 6-phosphate + Protein histidine ⇌ N-acetyl-D-glucosamine + Protein N(pi)-phospho-L-histidine in the intracellular. Protein-N(pai)-phosphohistidine:sugar N(pai)-phosphotransferase (EC 2.7.1.69), encoded by SMWW4_v1c11960. KEGG R05199.
- N,N'-diacetylchitobiose + H2O ⇌ 2 N-acetyl-D-glucosamine in the intracellular. chitobiose N-acetylglucosaminohydrolase (EC 3.2.1.52), encoded by SMWW4_v1c04780 or SMWW4_v1c12000 or SMWW4_v1c18840 or SMWW4_v1c22960. KEGG R00022, R06141.
- H2O + chitin ⇌ N-acetyl-D-glucosamine + chitin in the intracellular. D-Mannitol:NAD+ 2-oxidoreductase (EC 3.2.1.14), encoded by SMWW4_v1c01470 or SMWW4_v1c11910 or SMWW4_v1c27380 or SMWW4_v1c35890. KEGG R01206, R06081.
- H2O + chitin ⇌ N-acetyl-D-glucosaminide + chitin in the intracellular. [1,4-(N-Acetyl-beta-D-glucosaminyl)]n glycanohydrolase (EC 3.2.1.14), encoded by SMWW4_v1c01470 or SMWW4_v1c11910 or SMWW4_v1c27380 or SMWW4_v1c35890. KEGG R02334, R06082.
- H(+) + D-mannopyranose 6-phosphate(2-) + ADP ⇌ D-mannopyranose + ATP in the intracellular. ATP:D-mannose 6-phosphotransferase (EC 2.7.1.1, 2.7.1.7), encoded by SMWW4_v1c28310 or SMWW4_v1c28320 or SMWW4_v1c28330. KEGG R01326.
- H(+) + alpha-D-glucose 6-phosphate(2-) + ADP ⇌ ATP + alpha-D-glucose in the intracellular. ATP:alpha-D-glucose 6-phosphotransferase (EC 2.7.1.1, 2.7.1.2), encoded by SMWW4_v1c35280. KEGG R01786.
- an oligophosphate + alpha-D-glucose ⇌ an oligophosphate + alpha-D-glucose 6-phosphate(2-) in the intracellular. Polyphosphate:D-glucose 6-phosphotransferase (EC 2.7.1.63), encoded by SMWW4_v1c35280. KEGG R02189.
- H(+) + ADP + beta-D-fructofuranose 6-phosphate(2-) ⇌ beta-D-fructofuranose + ATP in the intracellular. ATP:D-fructose 6-phosphotransferase (EC 2.7.1.1, 2.7.1.4), encoded by SMWW4_v1c09910 or SMWW4_v1c41680. KEGG R00760, R00867.
- beta-D-fructofuranose 6-phosphate(2-) ⇌ D-mannopyranose 6-phosphate(2-) in the intracellular. D-mannose-6-phosphate aldose-ketose-isomerase (EC 5.3.1.8), encoded by SMWW4_v1c22880. KEGG R00772, R01819.
- H2O + N-acetyl-D-glucosamine 6-phosphate ⇌ acetate + 2-ammonio-2-deoxy-D-glucopyranose 6-phosphate(1-) in the intracellular. N-Acetyl-D-glucosamine-6-phosphate amidohydrolase (EC 3.5.1.25), encoded by SMWW4_v1c11940. KEGG R02059.
- alpha-D-glucosamine 1-phosphate(1-) ⇌ 2-ammonio-2-deoxy-D-glucopyranose 6-phosphate(1-) in the intracellular. D-Glucosamine 1-phosphate 1,6-phosphomutase (EC 5.4.2.10, 5.4.2.2), encoded by SMWW4_v1c04270. KEGG R02060.
- UDP-4-amino-4-deoxy-beta-L-arabinose + 2-oxoglutarate ⇌ UDP-beta-L-threo-pentopyranos-4-ulose(2-) + L-glutamate in the intracellular. R07659 (EC 2.6.1.87), encoded by SMWW4_v1c21830. KEGG R07659.
- NAD(+) + UDP-alpha-D-glucuronate(3-) ⇌ NADH(2-) + CO(2) + UDP-beta-L-threo-pentopyranos-4-ulose(2-) in the intracellular. R07658 (EC 1.1.1.305), encoded by SMWW4_v1c21850. KEGG R07658.
- H2O + UDP-D-glucose(2-) + 2 NAD(+) ⇌ 3 H(+) + 2 NADH(2-) + UDP-alpha-D-glucuronate(3-) in the intracellular. UDP-glucose:NAD+ 6-oxidoreductase (EC 1.1.1.22), encoded by SMWW4_v1c27210. KEGG R00286.
- H2O + 2 NAD(+) + UDP-N-acetyl-alpha-D-mannosamine ⇌ 3 H(+) + 2 NADH(2-) + UDP-N-acetyl-alpha-D-mannosaminouronate in the intracellular. UDP-N-acetyl-D-mannosamine:NAD+ 1-oxidoreductase (EC 1.1.1.336), encoded by SMWW4_v1c01740. KEGG R03317.
- H(+) + NADH(2-) + UDP-N-acetyl-3-O-(1-carboxylatovinyl)-alpha-D-glucosamine ⇌ UDP-N-acetyl-alpha-D-muramate + NAD(+) in the intracellular. UDP-N-acetylmuramate:NADP+ oxidoreductase (EC 1.1.1.158), encoded by SMWW4_v1c02690. KEGG R03191.
- H(+) + UDP-N-acetyl-3-O-(1-carboxylatovinyl)-alpha-D-glucosamine + NADPH ⇌ NADP(+) + UDP-N-acetyl-alpha-D-muramate in the intracellular. UDP-N-acetylmuramate:NADP+ oxidoreductase (EC 1.1.1.158), encoded by SMWW4_v1c02690. KEGG R03192.
- UDP-alpha-D-galacturonate ⇌ UDP-alpha-D-glucuronate(3-) in the intracellular. UDP-glucuronate 4-epimerase (EC 5.1.3.6), encoded by SMWW4_v1c27200. KEGG R01385.
- H(+) + diphosphate(3-) + UDP-alpha-D-galactose ⇌ H(+) + UTP (3-) + alpha-D-galactose 1-phosphate(2-) in the intracellular. UTP:alpha-D-galactose-1-phosphate uridylyltransferase (EC 2.7.7.10), encoded by SMWW4_v1c12580. KEGG R00502.
- H(+) + alpha-D-galactose 1-phosphate(2-) + ADP ⇌ ATP + D-galactopyranose in the intracellular. ATP:D-galactose 1-phosphotransferase (EC 2.7.1.6), encoded by SMWW4_v1c12570. KEGG R01092.
- H2O + UDP-N-acetyl-alpha-D-glucosamine(2-) ⇌ H(+) + UDP + N-acetyl-alpha-D-mannosamine in the intracellular. UDP-N-acetyl-D-glucosamine 2-epimerase (EC 3.2.1.-, 3.2.1.183, 5.1.3.14), encoded by SMWW4_v1c01730. KEGG R00414.
- H(+) + UDP-4-deoxy-4-formamido-beta-L-arabinose + (6S)-5,6,7,8-tetrahydrofolate ⇌ UDP-4-amino-4-deoxy-beta-L-arabinose + 10-formyltetrahydrofolate(2-) in the intracellular. R07660 (EC 2.1.2.13), encoded by SMWW4_v1c21850. KEGG R07660.
- UDP-4-deoxy-4-formamido-beta-L-arabinose + ditrans,octacis-undecaprenyl phosphate ⇌ 4-deoxy-4-formamido-alpha-L-arabinopyranosyl di-trans,octa-cis-undecaprenyl phosphate + UDP in the intracellular. UDP-4-deoxy-4-formamido-L-arabinose:undecaprenyl-phosphate 4-deoxy-4-formamido-L-arabinosyltransferase (EC 2.4.2.-, 2.7.8.30, 2.7.8.-), encoded by SMWW4_v1c21840. KEGG R07661.
- UDP-N-acetyl-alpha-D-glucosamine(2-) ⇌ UDP-N-acetyl-alpha-D-mannosamine in the intracellular. UDP-N-acetyl-D-glucosamine 2-epimerase (EC 5.1.3.14), encoded by SMWW4_v1c01730. KEGG R00420.
- UDP-N-acetyl-alpha-D-glucosamine(2-) + phosphoenolpyruvate ⇌ UDP-N-acetyl-3-O-(1-carboxylatovinyl)-alpha-D-glucosamine + phosphate in the intracellular. Phosphoenolpyruvate:UDP-N-acetyl-D-glucosamine 1-carboxyvinyl-transferase (EC 2.5.1.7), encoded by SMWW4_v1c43170. KEGG R00660.
- (R)-lactate + N-acetyl-D-glucosamine 6-phosphate ⇌ N-acetyl-beta-muramate 6-phosphate + H2O in the intracellular. N-acetylmuramate 6-phosphate hydro-lyase (N-acetyl-D-glucosamine 6-phosphate forming) (EC 4.2.1.126), encoded by SMWW4_v1c37610. KEGG R08555.